Transport in Mycoplasmoides pneumoniae 54524
Subsystem of 1263757.3 (emmamglass/Bacterial_Pathogens_GENRE_Database), a genome-scale metabolic model of Mycoplasmoides pneumoniae 54524. It holds 42 reactions.
The model file names no subsystems; reactions are grouped by the subsystem or pathway that their identifiers have in BiGG, VMH, KEGG or MetaCyc, so a group may be only a fragment of its pathway.

reaction | equation | compartment | EC | gene rule | PMID
rxn13121_c: Transport of dethiobiotin, mitochondrial | Dethiobiotin [extracellular] <=> Dethiobiotin [cytosol] | several | - | - | -
rxn34197_c: Adp/Atp Transporter, Glyxoxysome | 3 H+ [extracellular] <=> ATP [cytosol] + ADP [cytosol] + 3 H+ [cytosol] | several | - | - | -
rxn44825_c: Cotransport of L-histidine and H+ | 2 L-Histidine [extracellular] + 2 H+ [extracellular] <=> 2 H+ [cytosol] + 2 L-Histidine [cytosol] | several | - | - | -
rxn05618_c: manganese transport in via proton symport | Mn2+ [extracellular] + H+ [extracellular] <=> Mn2+ [cytosol] + H+ [cytosol] | several | 2.A.55.-.- | - | -
rxn08188_c: calcium / sodium antiporter (1:1) | Ca2+ [extracellular] + Na+ [extracellular] <=> Ca2+ [cytosol] + Na+ [cytosol] | several | - | - | -
rxn30281_c: Dipeptide transport (met-ala) | L-met-L-ala [extracellular] <=> L-met-L-ala [cytosol] | several | - | - | -
rxn32642_c: Intracellular_FADH2_transport | FADH2 [extracellular] <=> FADH2 [cytosol] | several | - | - | -
rxn08562_c: glycerophoglycerol transport via diffusion (extracellular to periplasm) | Glycerophosphoglycerol [extracellular] <=> Glycerophosphoglycerol [cytosol] | several | - | - | -
rxn13746_c: Sulfite Reductase (methylmenaquinone) | 3 methymenaquinol 7 [extracellular] + Sulfite [extracellular] <=> H2S [cytosol] + 3 methylmenaquinone 7 [cytosol] + 3 H2O [cytosol] | several | - | - | -
rxn13679_c: Co(III) Reductase: S. oneidensis | methymenaquinol 7 [extracellular] + 2 Co3+ [extracellular] <=> 2 H+ [cytosol] + 2 Co2+ [cytosol] + methylmenaquinone 7 [cytosol] | several | - | - | -
rxn08240_c: cobalt (Co+2) transport out via proton antiport (periplasm) | H+ [extracellular] + Co2+ [extracellular] <=> H+ [cytosol] + Co2+ [cytosol] | several | - | - | -
rxn09799_c: 3-methyl-2-oxobutanoate transport, diffusion, mitochondrial | 3-Methyl-2-oxobutanoate [extracellular] <=> 3-Methyl-2-oxobutanoate [cytosol] | several | - | - | -
rxn13096_c: Mitochondrial thiamine pyrophosphate carrier 1 | TPP [extracellular] <=> TPP [cytosol] | several | - | - | -
rxn09841_c: fatty acid peroxisomal transport | hexacosanoate [extracellular] <=> hexacosanoate [cytosol] | several | - | - | -
rxn09677_c: Transport Of Oxidized Glutathione, Extracellular | Oxidized glutathione [extracellular] <=> Oxidized glutathione [cytosol] | several | - | - | -
rxn10577_c: Nitrogen exchange, diffusion | N2 [extracellular] <=> N2 [cytosol] | several | - | - | -
rxn09719_c: PRPP reversible transport, mitochondrial | PRPP [extracellular] <=> PRPP [cytosol] | several | - | - | -
rxn12863_c: ATP-dependent permease AUS1 | Episterol [extracellular] <=> Episterol [cytosol] | several | - | - | -
rxn08921_c: magnesium (Mg+2) transport in/out via proton antiport (periplasm) | 2 H+ [extracellular] + Mg [extracellular] <=> Mg [cytosol] + 2 H+ [cytosol] | several | - | - | -
rxn41398_c: electrogenic potassium:proton antiport | 2 H+ [extracellular] + K+ [extracellular] <=> K+ [cytosol] + 2 H+ [cytosol] | several | - | - | -
rxn09640_c: Squalene-2,3-epoxide endoplamic reticular transport | Squalene 2,3-oxide [extracellular] <=> Squalene 2,3-oxide [cytosol] | several | - | - | -
rxn09798_c: 3-Methyl-2-oxopentanoate transport, diffusion, mitochondrial | 3MOP [extracellular] <=> 3MOP [cytosol] | several | - | - | -
rxn47471_c: Cotransport of L-methionine and H+ | 2 L-Methionine [extracellular] + 2 H+ [extracellular] <=> 2 L-Methionine [cytosol] + 2 H+ [cytosol] | several | - | - | -
rxn05300_c: Trans-Rxnbwi-115637.Ce.Maizeexp.Thr_Thr | H+ [extracellular] + L-Threonine [extracellular] <=> H+ [cytosol] + L-Threonine [cytosol] | several | - | - | -
rxn47074_c: Cotransport of L-cysteine and H+ | 2 H+ [extracellular] + 2 L-Cysteine [extracellular] <=> 2 H+ [cytosol] + 2 L-Cysteine [cytosol] | several | - | - | -
rxn27379_c: sodium independent glutamine/arginine exchange | L-Arginine [extracellular] + L-Glutamine [extracellular] <=> L-Arginine [cytosol] + L-Glutamine [cytosol] | several | - | - | -
rxn46214_c: Cotransport of L-leucine and H+ | 2 H+ [extracellular] + 2 L-Leucine [extracellular] <=> 2 H+ [cytosol] + 2 L-Leucine [cytosol] | several | - | - | -
rxn34135_c: JM_Cre_656 | ADP [cytosol] + Histidine [cytosol] => Histidine [extracellular] + ATP [cytosol] | several | - | - | -
rxn08854_c: L-lysine transport in via proton symport (periplasm) | L-Lysine [extracellular] + H+ [extracellular] <=> L-Lysine [cytosol] + H+ [cytosol] | several | - | - | -
rxn05301_c: Trans-Rxnbwi-115637.Ce.Maizeexp.Tyr_Tyr | L-Tyrosine [extracellular] + H+ [extracellular] <=> H+ [cytosol] + L-Tyrosine [cytosol] | several | 2.A.3.1.- | - | -
rxn32502_c: - | L-Glutamate [extracellular] + L-Proline [extracellular] <=> L-Glutamate [cytosol] + L-Proline [cytosol] | several | - | - | -
rxn42058_c: Cotransport of L-glycine and H+ | 2 Glycine [extracellular] + 2 H+ [extracellular] <=> 2 Glycine [cytosol] + 2 H+ [cytosol] | several | - | - | -
rxn10155_c: L-asparate transport via proton symport (3 H) | L-Aspartate [extracellular] + 3 H+ [extracellular] <=> L-Aspartate [cytosol] + 3 H+ [cytosol] | several | - | - | -
rxn40745_c: Cotransport of L-phenylalanine and H+ | 2 L-Phenylalanine [extracellular] + 2 H+ [extracellular] <=> 2 L-Phenylalanine [cytosol] + 2 H+ [cytosol] | several | - | - | -
rxn42988_c: Cotransport of L-serine and H+ | 2 L-Serine [extracellular] + 2 H+ [extracellular] <=> 2 L-Serine [cytosol] + 2 H+ [cytosol] | several | - | - | -
rxn05508_c: Trans-Rxnbwi-115637.Ce.Maizeexp.Asn_Asn | H+ [extracellular] + L-Asparagine [extracellular] <=> H+ [cytosol] + L-Asparagine [cytosol] | several | - | - | -
rxn08233_c: Chloride/Proton Antiport | 2 Cl- [extracellular] + H+ [extracellular] <=> H+ [cytosol] + 2 Cl- [cytosol] | several | - | - | -
rxn05663_c: Trans-Rxnbwi-115637.Ce.Maizeexp.Trp_Trp | L-Tryptophan [extracellular] + H+ [extracellular] <=> L-Tryptophan [cytosol] + H+ [cytosol] | several | 2.A.3.1.- | - | -
rxn05226_c: D-Glucose Transport Via Pep:Pyr Pts | D-Glucose [extracellular] + Phosphoenolpyruvate [cytosol] => Pyruvate [cytosol] + D-glucose-6-phosphate [cytosol] | several | - | - | -
rxn47859_c: Cotransport of L-alanine and H+ | 2 L-Alanine [extracellular] + 2 H+ [extracellular] <=> 2 L-Alanine [cytosol] + 2 H+ [cytosol] | several | - | - | -
rxn05244_c: Trans-Rxnbwi-115637.Ce.Maizeexp.Ile_Ile | H+ [extracellular] + L-Isoleucine [extracellular] <=> H+ [cytosol] + L-Isoleucine [cytosol] | several | - | - | -
rxn05669_c: Trans-Rxnbwi-115637.Ce.Maizeexp.Val_Val | H+ [extracellular] + L-Valine [extracellular] <=> H+ [cytosol] + L-Valine [cytosol] | several | - | - | -